One subsystem of AGORA2 Salmonella enterica subsp enterica serovar Agona str 22 H 04, a genome-scale metabolic model of Salmonella enterica subsp enterica serovar Agona str 22 H 04, version 2.01: 13 reactions and 13 genes.

- N6-(1,2-Dicarboxyethyl)-AMP ⇌ AMP + Fumarate in the cytosol. adenylsuccinate lyase (EC 4.3.2.2), encoded by (WP_000423763.1 or SA22_RS21105) or (SA22_RS21105 or WP_000423763.1).
- (S)-2-[5-Amino-1-(5-phospho-D-ribosyl)imidazole-4-carboxamido]succinate ⇌ 5-Amino-1-(5-Phospho-D-ribosyl)imidazole-4-carboxamide + Fumarate in the cytosol. adenylosuccinate lyase (EC 4.3.2.2), encoded by (WP_000423763.1 or SA22_RS21105) or (SA22_RS21105 or WP_000423763.1).
- 10-Formyltetrahydrofolate + 5-Amino-1-(5-Phospho-D-ribosyl)imidazole-4-carboxamide ⇌ 5-Formamido-1-(5-phospho-D-ribosyl)imidazole-4-carboxamide + 5,6,7,8-Tetrahydrofolate in the cytosol. Phosphoribosylaminoimidazolecarboxamide Formyltransferase (EC 2.1.2.3), encoded by 1265618.3.4728_12.peg.
- H2O + IMP ⇌ 5-Formamido-1-(5-phospho-D-ribosyl)imidazole-4-carboxamide in the cytosol. IMP Cyclohydrolase (EC 2.1.2.3, 3.5.4.10), encoded by 1265618.3.4728_12.peg.
- L-glutamine + H2O + 5-Phospho-alpha-D-ribose 1-diphosphate → L-glutamate + Diphosphate + 5-Phospho-beta-D-ribosylamine in the cytosol. Glutamine Phosphoribosyldiphosphate Amidotransferase (EC 2.4.2.14), encoded by 1265618.3.3560.peg.
- ATP + Glycine + 5-Phospho-beta-D-ribosylamine → ADP + N1-(5-Phospho-D-ribosyl)glycinamide + H+ + phosphate in the cytosol. phosphoribosylglycinamide synthetase (EC 6.3.4.13), encoded by 1265618.3.4727.peg.
- 10-Formyltetrahydrofolate + N1-(5-Phospho-D-ribosyl)glycinamide → N2-Formyl-N1-(5-phospho-D-ribosyl)glycinamide + H+ + 5,6,7,8-Tetrahydrofolate in the cytosol. phosphoribosylglycinamide formyltransferase, irreversible (EC 2.1.2.2), encoded by 1265618.3.2890_3.peg.
- ATP + N2-Formyl-N1-(5-phospho-D-ribosyl)glycinamide + L-glutamine + H2O → ADP + 2-(Formamido)-N1-(5-phospho-D-ribosyl)acetamidine + L-glutamate + H+ + phosphate in the cytosol. Phosphoribosylformylglycinamidine Synthase (EC 6.3.5.3), encoded by 1265618.3.3898_5_6.peg or 1265618.3.3898_5_6.peg.
- ATP + 2-(Formamido)-N1-(5-phospho-D-ribosyl)acetamidine → ADP + 5-amino-1-(5-phospho-D-ribosyl)imidazole + 2 H+ + phosphate in the cytosol. phosphoribosylaminoimidazole synthase (EC 6.3.3.1), encoded by 1265618.3.2889_8.peg.
- 5-amino-1-(5-phospho-D-ribosyl)imidazole + ATP + Bicarbonate → 5-amino-1-(5-phospho-D-ribosyl)imidazole-4-carboxylate + ADP + H+ + phosphate in the cytosol. Phosphoribosylaminoimidazole carboxylase (EC 4.1.1.21), encoded by 1265618.3.869_15.peg.
- 5-amino-1-(5-phospho-D-ribosyl)imidazole-4-carboxylate + L-aspartate + ATP → (S)-2-[5-Amino-1-(5-phospho-D-ribosyl)imidazole-4-carboxamido]succinate + ADP + H+ + phosphate in the cytosol. phosphoribosylaminoimidazolesuccinocarboxamide synthase (EC 6.3.2.6), encoded by 1265618.3.2873_10.peg.
- ATP + Formate + N1-(5-Phospho-D-ribosyl)glycinamide → ADP + N2-Formyl-N1-(5-phospho-D-ribosyl)glycinamide + H+ + phosphate in the cytosol. GAR transformylase-T (EC 2.1.2.-), encoded by SA22_RS16720 or WP_000173431.1.
- ATP + Inosine → ADP + H+ + IMP in the cytosol. Insosine Kinase (EC 2.7.1.73), encoded by SA22_RS10645.

Genes: WP_000423763.1, SA22_RS21105, 1265618.3.4728_12.peg, 1265618.3.869_15.peg, 1265618.3.2890_3.peg, SA22_RS16720, WP_000173431.1, 1265618.3.3560.peg, SA22_RS10645, 1265618.3.4727.peg, 1265618.3.2889_8.peg, 1265618.3.2873_10.peg, 1265618.3.3898_5_6.peg

Subsystem: Purine synthesis